isoprene biosynthesis II (engineered) in an organism or community that the file does not name
Subsystem of GCF_000203855.3_ASM20385v3_genomic (zimmmermann-kogadeeva-group/GEMsembler), a genome-scale metabolic model of an organism or community that the file does not name. It holds 11 reactions and 5 genes.

1. Acetyl-CoA:acetyl-CoA C-acetyltransferase, EC 2.3.1.16, 2.3.1.9
   2 Acetyl-CoA ⇌ CoA + Acetoacetyl-CoA  (cytosol)

2. acetyl-CoA:acetoacetyl-CoA C-acetyltransferase (thioester-hydrolysing, carboxymethyl-forming), EC 2.3.3.10, 4.1.3.5
   H2O + Acetyl-CoA + Acetoacetyl-CoA → H+ + CoA + HMG-CoA  (cytosol)
   Genes: NC_004567.2_1866872_1865721

3. (R)-Mevalonate:NADP+ oxidoreductase (CoA acylating), EC 1.1.1.34
   2 H+ + 2 NADPH + HMG-CoA → 2 NADP + CoA + Mevalonic acid  (cytosol)
   Genes: NC_004567.2_401630_402781

4. ATP:(R)-mevalonate 5-phosphotransferase, EC 2.7.1.36
   ATP + Mevalonic acid → H+ + ADP + 5-phosphomevalonate  (cytosol)
   Genes: NC_004567.2_1574011_1573106

5. ATP:(R)-5-phosphomevalonate phosphotransferase, EC 2.7.4.2
   H+ + ATP + 5-phosphomevalonate ⇌ ADP + 5-diphosphomevalonate  (cytosol)

6. ATP:(R)-5-diphosphomevalonate carboxy-lyase (adding ATP; isopentenyl-diphosphate-forming), EC 4.1.1.33
   ATP + 5-diphosphomevalonate → Phosphate + CO2 + ADP + Isopentenyldiphosphate  (cytosol)
   Genes: NC_004567.2_1573050_1572082

7. Isopentenyl-diphosphate delta3-delta2-isomerase, EC 5.3.3.2
   Isopentenyldiphosphate ⇌ DMAPP  (cytosol)
   Genes: NC_004567.2_1570859_1569909

8. dimethylallyl-diphosphate diphosphate-lyase (isoprene-forming), EC 4.2.3.27
   DMAPP → PPi + H+ + Isoprene  (cytosol)

9. Isoprene synthase, EC 4.2.3.27
   DMAP ⇌ Phosphate + Isoprene  (cytosol)

10. butanoyl-CoA:acetyl-CoA C-butanoyltransferase, EC 2.3.1.16, 2.3.1.9
   Acetyl-CoA + Butyryl-CoA ⇌ CoA + 3-Oxohexanoyl-CoA  (cytosol)

11. Isopentenyl phosphate isomerase, EC 5.3.3.2
   Isopentenyl phosphate ⇌ DMAP  (cytosol)
   Genes: NC_004567.2_1570859_1569909